Cardiolipin Biosynthesis CL(18:4(6Z,9Z,12Z,15Z)/18:1(9Z)/20:2(11Z,14Z)/22:6(4Z,7Z,10Z,13Z,16Z,19Z)) (SMP0660325)

Organism: Rattus norvegicus
Category: Metabolite Pathway / Metabolic

Description:
Cardiolipin (CL) is an important component of the inner mitochondrial membrane where it constitutes about 20% of the total lipid composition. It is essential for the optimal function of numerous enzymes that are involved in mitochondrial energy metabolism (Wikipedia). Cardiolipin biosynthesis occurs mainly in the mitochondria, but there also exists an alternative synthesis route for CDP-diacylglycerol that takes place in the endoplasmic reticulum. This second route may supplement this pathway. All membrane-localized enzymes are coloured dark green in the image. First, dihydroxyacetone phosphate (or glycerone phosphate) from glycolysis is used by the cytosolic enzyme glycerol-3-phosphate dehydrogenase [NAD(+)] to synthesize sn-glycerol 3-phosphate. Second, the mitochondrial outer membrane enzyme glycerol-3-phosphate acyltransferase esterifies an acyl-group to the sn-1 position of sn-glycerol 3-phosphate to form 1-acyl-sn-glycerol 3-phosphate (lysophosphatidic acid or LPA). Third, the enzyme 1-acyl-sn-glycerol-3-phosphate acyltransferase converts LPA into phosphatidic acid (PA or 1,2-diacyl-sn-glycerol 3-phosphate) by esterifying an acyl-group to the sn-2 position of the glycerol backbone. PA is then transferred to the inner mitochondrial membrane to continue cardiolipin synthesis. Fourth, magnesium-dependent phosphatidate cytidylyltransferase catalyzes the conversion of PA into CDP-diacylglycerol. Fifth, CDP-diacylglycerol--glycerol-3-phosphate 3-phosphatidyltransferase synthesizes phosphatidylglycerophosphate (PGP). Sixth, phosphatidylglycerophosphatase and protein-tyrosine phosphatase dephosphorylates PGP to form phosphatidylglycerol (PG). Last, cardiolipin synthase catalyzes the synthesis of cardiolipin by transferring a phosphatidyl group from a second CDP-diacylglycerol to PG. It requires a divalent metal cation cofactor.

References:
PMID 15057822, PMID 22673903, PMID 15489334, PMID 15632090